C5-Branched dibasic acid metabolism - Escherichia coli SMS-3-5 (environmental)
KEGG pathway ecm00660
Organism: Escherichia coli SMS-3-5 (environmental) (Prokaryotes > Bacteria > Enterobacteria > Escherichia)
Genes are placed on KEGG's reference pathway by orthology. The organism may not use every step.
Class: Metabolism > Carbohydrate metabolism

Isoleucine biosynthesis, pyruvate => 2-oxobutanoate (module M00535, partly present)
Step 1: Pyruvate => (R)-2-Methylmalate. Reaction R07399. No gene is listed for this step.
Step 2: (R)-2-Methylmalate <=> 2-Methylmaleate. (R)-2-Methylmalate <=> 2-Methylmaleate + H2O (R03896, EC 4.2.1.35). Catalysed by 3-isopropylmalate/(R)-2-methylmalate dehydratase large subunit: leuC (EcSMS35_0077); 3-isopropylmalate/(R)-2-methylmalate dehydratase small subunit: leuD (EcSMS35_0076).
Step 3: 2-Methylmaleate <=> D-erythro-3-Methylmalate. 2-Methylmaleate + H2O <=> D-erythro-3-Methylmalate (R03898, EC 4.2.1.35). Catalysed by 3-isopropylmalate/(R)-2-methylmalate dehydratase large subunit: leuC; 3-isopropylmalate/(R)-2-methylmalate dehydratase small subunit: leuD.
Step 4: D-erythro-3-Methylmalate <=> 2-Oxobutanoate. 2-Oxobutanoate + CO2 + NADH + H+ <=> D-erythro-3-Methylmalate + NAD+ (R00994, EC 1.1.1.85). Catalysed by 3-isopropylmalate dehydrogenase: leuB (EcSMS35_0078).

Further reactions
* Pyruvate => (S)-2-Acetolactate. (S)-2-Acetolactate + CO2 <=> 2 Pyruvate (R00226, EC 2.2.1.6). Catalysed by acetolactate synthase I/II/III large subunit: ilvB (EcSMS35_4038), ilvI (EcSMS35_0083), ilvG (EcSMS35_4134); acetolactate synthase I/III small subunit: ilvH (EcSMS35_0084), ilvN (EcSMS35_4037); acetolactate synthase II small subunit: ilvM (EcSMS35_4135).
* L-threo-3-Methylaspartate <=> L-Glutamate (R00262, EC 5.4.99.1). Catalysed by methylaspartate mutase sigma subunit: mamA (EcSMS35_0752); methylaspartate mutase epsilon subunit: mutE (EcSMS35_0750).
* Itaconate <=> Itaconyl-CoA. ATP + Itaconate + CoA <=> ADP + Orthophosphate + Itaconyl-CoA (R02404, EC 6.2.1.5). Catalysed by succinyl-CoA synthetase alpha subunit: sucD (EcSMS35_0741); succinyl-CoA synthetase beta subunit: sucC (EcSMS35_0740).
* L-threo-3-Methylaspartate => Mesaconate. L-threo-3-Methylaspartate <=> Mesaconate + Ammonia (R03696, EC 4.3.1.2). Catalysed by methylaspartate ammonia-lyase: EcSMS35_0749.
